A KEGG organism pathway
Organism: Klebsiella aerogenes EA1509E (Prokaryotes > Bacteria > Enterobacteria > Klebsiella)
The steps and any description are KEGG's general ones. This genome's genes are matched to them by orthology.

Interactions and regulation (reference wiring, genes placed by orthology)
  CCG28840 [ptsI] activates CCG28841 [ptsH] by phosphorylation.
  CCG28841 [ptsH] activates the complex of CCG28839 [crr] + CCG30641 [ptsG], CCG31171 [nagE], the complex of CCG30287 [malX] + CCG28839 [crr], CCG30810 [scrA], CCG29104 [bglF], the complex of CCG33668 [ascF] + CCG28839 [crr], the complex of CCG32100 [treB] + CCG28839 [crr], the complex of CCG32669 [murP] + CCG28839 [crr], the complex of CCG29627 [celB] group (CCG29627 [celB], CCG30091 [celB], CCG30093 [celB], CCG32102 [celB], CCG31889 [celB], CCG32647 [celB]) + CCG29626 [celA] group (CCG29626 [celA], CCG30092 [celA], CCG32104 [celA], CCG32369 [celA], CCG32648 [celA]) + CCG29628 [celC]/CCG30090 [celC]/CCG32370 [celC], CCG32762 [mtlA], the complex of CCG29480 [manZ] + CCG29481 [manY] + CCG29482 [manX], the complex of CCG33168 [agaV] + CCG33166 [agaE] + CCG33167 [agaW] + CCG33165 [agaF], CCG33165 [agaF], the complex of CCG33682 [srlE] + CCG30616 [srlB]/CCG33681 [srlB] + CCG33683 [srlA], the complex of CCG29731 [ulaA]/CCG32159 [ulaA] + CCG29729 [ulaC]/CCG32157 [ulaC] + CCG29730 [ulaB]/CCG32158 [ulaB] and the complex of CCG31962 [dgaB] + CCG31961 [dgaA] + CCG31964 [dgaD] + CCG31963 [dgaC] by phosphorylation.
  The complex of CCG28839 [crr] + CCG30641 [ptsG] is linked to D-Glucose 6-phosphate (relation type not given).
  The complex of CCG29480 [manZ] + CCG29481 [manY] + CCG29482 [manX] is linked to D-Mannose 6-phosphate (relation type not given).
  CCG31171 [nagE] is linked to N-Acetyl-D-glucosamine 6-phosphate (relation type not given).
  The complex of CCG30287 [malX] + CCG28839 [crr] is linked to Maltose 6'-phosphate/D-Glucose 6-phosphate (relation type not given).
  CCG29104 [bglF] is linked to Arbutin 6-phosphate/Salicin 6-phosphate (relation type not given).
  CCG30810 [scrA] is linked to Sucrose 6-phosphate (relation type not given).
  The complex of CCG33668 [ascF] + CCG28839 [crr] is linked to Arbutin 6-phosphate/Salicin 6-phosphate/6-Phospho-beta-D-glucosyl-(1,4)-D-glucose (relation type not given).
  CCG33165 [agaF] is linked to D-Galactosamine 6-phosphate (relation type not given).
  The complex of CCG33168 [agaV] + CCG33166 [agaE] + CCG33167 [agaW] + CCG33165 [agaF] is linked to N-Acetyl-D-galactosamine 6-phosphate (relation type not given).
  The complex of CCG32669 [murP] + CCG28839 [crr] is linked to N-Acetylmuramic acid 6-phosphate (relation type not given).
  The complex of CCG32100 [treB] + CCG28839 [crr] is linked to alpha,alpha'-Trehalose 6-phosphate (relation type not given).
  The complex of CCG31962 [dgaB] + CCG31961 [dgaA] + CCG31964 [dgaD] + CCG31963 [dgaC] is linked to D-Glucosaminate-6-phosphate (relation type not given).
  The complex of CCG33682 [srlE] + CCG30616 [srlB]/CCG33681 [srlB] + CCG33683 [srlA] is linked to Sorbitol 6-phosphate (relation type not given).
  CCG32762 [mtlA] is linked to D-Mannitol 1-phosphate (relation type not given).
  The complex of CCG29731 [ulaA]/CCG32159 [ulaA] + CCG29729 [ulaC]/CCG32157 [ulaC] + CCG29730 [ulaB]/CCG32158 [ulaB] is linked to L-Ascorbate 6-phosphate (relation type not given).
  The complex of CCG29627 [celB] group + CCG29626 [celA] group + CCG29628 [celC]/CCG30090 [celC]/CCG32370 [celC] is linked to N,N'-Diacetylchitobiose 6'-phosphate/6-Phospho-beta-D-glucosyl-(1,4)-D-glucose (relation type not given).
  CCG28840 [ptsI] activates CCG29071 [fruB]/CCG28841 [ptsH] by phosphorylation.
  CCG29071 [fruB]/CCG28841 [ptsH] activates CCG29735 [fruA] group (CCG29735 [fruA], CCG32688 [fruA], CCG29073 [fruA], CCG29734 [fruAb], CCG32687 [fruAb], CCG29733 [fruB], CCG32686 [fruB]) by phosphorylation.
  D-Glucose is linked to the complex of CCG28839 [crr] + CCG30641 [ptsG] (relation type not given).
  D-Mannose is linked to the complex of CCG29480 [manZ] + CCG29481 [manY] + CCG29482 [manX] (relation type not given).
  CCG29072 [fruK] is linked to beta-D-Fructose 1,6-bisphosphate (relation type not given).
  N-Acetyl-D-glucosamine is linked to CCG31171 [nagE] (relation type not given).
  Maltose/D-Glucose is linked to the complex of CCG30287 [malX] + CCG28839 [crr] (relation type not given).
  CCG33561 [ptsP] activates CCG33097 [ptsO] by phosphorylation.
  CCG33097 [ptsO] activates CCG33099 [ptsN] by phosphorylation.
  Sucrose is linked to CCG30810 [scrA] (relation type not given).
  Arbutin/Salicin is linked to CCG29104 [bglF] (relation type not given).
  Arbutin/Salicin/Cellobiose is linked to the complex of CCG33668 [ascF] + CCG28839 [crr] (relation type not given).
  N-Acetyl-D-galactosamine is linked to the complex of CCG33168 [agaV] + CCG33166 [agaE] + CCG33167 [agaW] + CCG33165 [agaF] (relation type not given).
  D-Galactosamine is linked to CCG33165 [agaF] (relation type not given).
  Nitrogen is linked to CCG33099 [ptsN] (relation type not given).
  alpha,alpha-Trehalose is linked to the complex of CCG32100 [treB] + CCG28839 [crr] (relation type not given).
  N-Acetylmuramate is linked to the complex of CCG32669 [murP] + CCG28839 [crr] (relation type not given).
  D-Sorbitol is linked to the complex of CCG33682 [srlE] + CCG30616 [srlB]/CCG33681 [srlB] + CCG33683 [srlA] (relation type not given).
  2-Amino-2-deoxy-D-gluconate is linked to the complex of CCG31962 [dgaB] + CCG31961 [dgaA] + CCG31964 [dgaD] + CCG31963 [dgaC] (relation type not given).
  Mannitol is linked to CCG32762 [mtlA] (relation type not given).
  Ascorbate is linked to the complex of CCG29731 [ulaA]/CCG32159 [ulaA] + CCG29729 [ulaC]/CCG32157 [ulaC] + CCG29730 [ulaB]/CCG32158 [ulaB] (relation type not given).
  Cellobiose/Chitobiose is linked to the complex of CCG29627 [celB] group + CCG29626 [celA] group + CCG29628 [celC]/CCG30090 [celC]/CCG32370 [celC] (relation type not given).

Genes
  CCG28840: Phosphoenolpyruvate-protein phosphotransferase of PTS system (EC 2.7.3.9) [K08483; EC 2.7.3.9]
  CCG28841: Phosphotransferase system, phosphocarrier protein HPr [K02784]
  CCG28839: PTS system, glucose-specific IIA component (EC 2.7.1.69) [K02777; EC 2.7.1.-]
  CCG30641: PTS system, glucose-specific IIB component (EC 2.7.1.69) / PTS system, glucose-specific IIC component (EC 2.7.1.69) [K02779; EC 2.7.1.199]
  CCG31171: PTS system, N-acetylglucosamine-specific IIA component (EC 2.7.1.69), PTS system, N-acetylglucosamine-specific IIB component (EC 2.7.1.69), PTS system, N-acetylglucosamine-specific IIC component (EC 2.7.1.69) [K02804; EC 2.7.1.193]
  CCG30287: PTS system, maltose and glucose-specific IIC component (EC 2.7.1.69) / PTS system, maltose and glucose-specific IIB component (EC 2.7.1.69) [K02791; EC 2.7.1.199, 2.7.1.208]
  CCG30810: PTS system, sucrose-specific IIB component (EC 2.7.1.69) / PTS system, sucrose-specific IIC component (EC 2.7.1.69) [K02810; EC 2.7.1.211]
  CCG29104: PTS system, beta-glucoside-specific IIB component (EC 2.7.1.69) / PTS system, beta-glucoside-specific IIC component (EC 2.7.1.69) / PTS system, beta-glucoside-specific IIA component (EC 2.7.1.69) [K02757; EC 2.7.1.-]
  CCG33668: PTS system, arbutin-, cellobiose-, and salicin-specific IIBC component (EC 2.7.1.69) [K02753; EC 2.7.1.-]
  CCG32618: PTS system, maltose and glucose-specific IIC component (EC 2.7.1.69) / PTS system, maltose and glucose-specific IIB component (EC 2.7.1.69) [K02750; EC 2.7.1.208, 2.7.1.-]
  CCG32695: PTS system, maltose and glucose-specific IIC component (EC 2.7.1.69) / PTS system, maltose and glucose-specific IIB component (EC 2.7.1.69) [K02750; EC 2.7.1.208, 2.7.1.-]
  CCG32100: PTS system, trehalose-specific IIB component (EC 2.7.1.69) / PTS system, trehalose-specific IIC component (EC 2.7.1.69) [K02819; EC 2.7.1.201]
  CCG32669: PTS system, N-acetylmuramic acid-specific IIB component (EC 2.7.1.69) / PTS system, N-acetylmuramic acid-specific IIC component (EC 2.7.1.69) [K11192; EC 2.7.1.192]
  CCG32762: PTS system, mannitol-specific IIC component (EC 2.7.1.69) / PTS system, mannitol-specific IIB component (EC 2.7.1.69) / PTS system, mannitol-specific IIA component (EC 2.7.1.69) [K02800; EC 2.7.1.197]
  CCG29628: PTS system, cellobiose-specific IIA component (EC 2.7.1.69) [K02759; EC 2.7.1.196, 2.7.1.205]
  CCG30090: PTS system, cellobiose-specific IIA component (EC 2.7.1.69) [K02759; EC 2.7.1.196, 2.7.1.205]
  CCG32370: PTS system, diacetylchitobiose-specific IIA component (EC 2.7.1.69) [K02759; EC 2.7.1.196, 2.7.1.205]
  CCG29626: PTS system, chitobiose-specific IIB component (EC 2.7.1.69) [K02760; EC 2.7.1.196, 2.7.1.205]
  CCG30092: PTS system, cellobiose-specific IIB component (EC 2.7.1.69) [K02760; EC 2.7.1.196, 2.7.1.205]
  CCG32104: PTS system, cellobiose-specific IIB component (EC 2.7.1.69) [K02760; EC 2.7.1.196, 2.7.1.205]
  CCG32369: PTS system, cellobiose-specific IIB component (EC 2.7.1.69) [K02760; EC 2.7.1.196, 2.7.1.205]
  CCG32648: PTS system, cellobiose-specific IIB component (EC 2.7.1.69) [K02760; EC 2.7.1.196, 2.7.1.205]
  CCG29627: PTS system, chitobiose-specific IIC component (EC 2.7.1.69) [K02761]
  CCG30091: PTS system, cellobiose-specific IIC component (EC 2.7.1.69) [K02761]
  CCG30093: PTS system, cellobiose-specific IIC component (EC 2.7.1.69) [K02761]
  CCG32102: PTS system, cellobiose-specific IIC component (EC 2.7.1.69) [K02761]
  CCG31889: PTS system, cellobiose-specific IIC component (EC 2.7.1.69) [K02761]
  CCG32647: PTS system, cellobiose-specific IIC component (EC 2.7.1.69) [K02761]
  CCG29482: PTS system, mannose-specific IIA component (EC 2.7.1.69) / PTS system, mannose-specific IIB component (EC 2.7.1.69) [K02794; EC 2.7.1.191]
  CCG29481: PTS system, mannose-specific IIC component (EC 2.7.1.69) [K02795]
  CCG29480: PTS system, mannose-specific IID component (EC 2.7.1.69) [K02796]
  CCG33165: PTS system, N-acetylgalactosamine-and galactosamine-specific IIA component (EC 2.7.1.69) [K02744; EC 2.7.1.-]
  CCG33168: PTS system, N-acetylgalactosamine-specific IIB component (EC 2.7.1.69) [K02745; EC 2.7.1.-]
  CCG33167: PTS system, N-acetylgalactosamine-specific IIC component (EC 2.7.1.69) [K02746]
  CCG33166: PTS system, N-acetylgalactosamine-specific IID component (EC 2.7.1.69) [K02747]
  CCG31961: PTS system, mannose-specific IIA component (EC 2.7.1.69) [K17464; EC 2.7.1.203]
  CCG31962: PTS system, mannose-specific IIA component (EC 2.7.1.69) / PTS system, mannose-specific IIB component (EC 2.7.1.69) [K17465; EC 2.7.1.203]
  CCG31963: PTS system, mannose-specific IIC component (EC 2.7.1.69) [K17466]
  CCG31964: PTS system, mannose-specific IID component (EC 2.7.1.69) [K17467]
  CCG30616: PTS system, glucitol/sorbitol-specific IIA component (EC 2.7.1.69) [K02781; EC 2.7.1.198]
  CCG33681: PTS system, glucitol/sorbitol-specific IIA component (EC 2.7.1.69) [K02781; EC 2.7.1.198]
  CCG33682: PTS system, glucitol/sorbitol-specific IIB component and second of two IIC components (EC 2.7.1.69) [K02782; EC 2.7.1.198]
  CCG33683: PTS system, glucitol/sorbitol-specific IIC component (EC 2.7.1.69) [K02783]
  CCG29729: PTS system, IIA component [K02821; EC 2.7.1.194]
  CCG32157: Ascorbate-specific PTS system, EIIA component (EC 2.7.1.-) [K02821; EC 2.7.1.194]
  CCG29730: FIG01225319: hypothetical protein [K02822; EC 2.7.1.194]
  CCG32158: Ascorbate-specific PTS system, EIIB component (EC 2.7.1.69) [K02822; EC 2.7.1.194]
  CCG29731: Putative integral membrane protein [K03475]
  CCG32159: Ascorbate-specific PTS system, EIIC component [K03475]
  CCG29071: Fructose-specific phosphocarrier protein HPr (EC 2.7.1.69) / PTS system, fructose-specific IIA component (EC 2.7.1.69) [K11183; EC 2.7.1.202]
  CCG29735: PTS system, fructose-specific IIBC component (EC 2.7.1.69) [K02770; EC 2.7.1.202]
  CCG32688: PTS system, fructose-specific IIBC component (EC 2.7.1.69) [K02770; EC 2.7.1.202]
  CCG29073: PTS system, fructose-specific IIB component (EC 2.7.1.69) / PTS system, fructose-specific IIC component (EC 2.7.1.69) [K02770; EC 2.7.1.202]
  CCG29734: PTS system, fructose-specific IIA component (EC 2.7.1.69) / PTS system, fructose-specific IIB component (EC 2.7.1.69) / PTS system, fructose-specific IIC component (EC 2.7.1.69) [K02769; EC 2.7.1.202]
  CCG32687: PTS system, fructose-specific IIB component (EC 2.7.1.69) [K02769; EC 2.7.1.202]
  CCG29733: PTS system, fructose-specific IIA component (EC 2.7.1.69) [K02768; EC 2.7.1.202]
  CCG32686: PTS system, fructose-specific IIA component (EC 2.7.1.69) [K02768; EC 2.7.1.202]
  CCG29072: 1-phosphofructokinase (EC 2.7.1.56) [K00882; EC 2.7.1.56]
  CCG33561: FIG001592: Phosphocarrier protein kinase/phosphorylase, nitrogen regulation associated [K08484; EC 2.7.3.9]
  CCG33097: Phosphocarrier protein, nitrogen regulation associated [K08485]
  CCG33099: PTS IIA-like nitrogen-regulatory protein PtsN [K02806; EC 2.7.1.-]

Compounds on the reference map, across all species
Pyruvate; D-Glucose; Ascorbate; Phosphoenolpyruvate; Sucrose; D-Glucose 6-phosphate; D-Fructose; D-Galactose; N-Acetyl-D-glucosamine; D-Mannose; Cellobiose; Maltose; Lactose; D-Mannose 6-phosphate; D-Glucosamine; D-Glucosamine 6-phosphate; D-Fructose 1,6-bisphosphate; N-Acetyl-D-glucosamine 6-phosphate; Mannitol; D-Mannitol 1-phosphate; alpha,alpha'-Trehalose 6-phosphate; Nitrogen; D-Sorbitol; alpha,alpha-Trehalose; D-Fructose 1-phosphate; Sorbitol 6-phosphate; D-Galactose 6-phosphate; N-Acetyl-D-galactosamine; Salicin; Sorbose; Chitobiose; Galactitol; D-Glucoside; D-Galactosamine; N-Acetylmuramate; Sorbose 1-phosphate; Maltose 6'-phosphate; 2-Amino-2-deoxy-D-gluconate; 6-Phospho-beta-D-glucosyl-(1,4)-D-glucose; Lactose 6'-phosphate; Arbutin; Arbutin 6-phosphate; Salicin 6-phosphate; Galactitol 1-phosphate; N-Acetyl-D-galactosamine 6-phosphate; D-Galactosamine 6-phosphate; 2-O-(alpha-D-Mannosyl)-D-glycerate; L-Ascorbate 6-phosphate; Fructoselysine; Fructoselysine 6-phosphate; Sucrose 6-phosphate; N-Acetylmuramic acid 6-phosphate; 2-O-(6-Phospho-alpha-mannosyl)-D-glycerate; D-Glucosaminate-6-phosphate; Glucoselysine; Glucoselysine-6-phosphate; N,N'-Diacetylchitobiose 6'-phosphate

This pathway is Phosphotransferase system (PTS) - Klebsiella aerogenes EA1509E.
KEGG pathway ear02060
Class: Environmental Information Processing > Membrane transport

The phosphoenolpyruvate (PEP)-dependent phosphotransferase system (PTS) is a major mechanism used by bacteria for uptake of carbohydrates, particularly hexoses, hexitols, and disaccharides, where the source of energy is from PEP. The PTS consists of two general components, enzyme I (EI) and histidine phosphocarrier protein (HPr), and of membrane-bound sugar specific permeases (enzymes II). Each enzyme II (EII) complex consists of one or two hydrophobic integral membrane domains (domains C and D) and two hydrophilic domains (domains A and B). EII complexes may exist as distinct proteins or as a single multidomain protein. The PTS catalyzes the uptake of carbohydrates and their conversion into their respective phosphoesters during transport. There are four successive phosphoryl transfers in the PTS. Initial autophosphorylation of EI, using PEP as a substrate, is followed by transfer of the phosphoryl group from EI to HPr. EIIA catalyzes the self-phosphoryl transfer from HPr after which the phosphoryl group is transferred to histidine or cysteine residues of EIIB. The sugar is transported through the membrane-bound EIIC and is phosphorylated by the appropriate sugar-specific EIIB.

Related pathways
  Fructose and mannose metabolism
